Cardiolipin Biosynthesis CL(16:0/i-17:0/i-19:0/i-22:0) (SMP0208879)

Organism: Homo sapiens
Category: Metabolite Pathway / Metabolic

Description:
Cardiolipin (CL) is an important component of the inner mitochondrial membrane where it constitutes about 20% of the total lipid composition. It is essential for the optimal function of numerous enzymes that are involved in mitochondrial energy metabolism (Wikipedia). Cardiolipin biosynthesis occurs mainly in the mitochondria, but there also exists an alternative synthesis route for CDP-diacylglycerol that takes place in the endoplasmic reticulum. This second route may supplement this pathway. All membrane-localized enzymes are coloured dark green in the image. First, dihydroxyacetone phosphate (or glycerone phosphate) from glycolysis is used by the cytosolic enzyme glycerol-3-phosphate dehydrogenase [NAD(+)] to synthesize sn-glycerol 3-phosphate. Second, the mitochondrial outer membrane enzyme glycerol-3-phosphate acyltransferase esterifies an acyl-group to the sn-1 position of sn-glycerol 3-phosphate to form 1-acyl-sn-glycerol 3-phosphate (lysophosphatidic acid or LPA). Third, the enzyme 1-acyl-sn-glycerol-3-phosphate acyltransferase converts LPA into phosphatidic acid (PA or 1,2-diacyl-sn-glycerol 3-phosphate) by esterifying an acyl-group to the sn-2 position of the glycerol backbone. PA is then transferred to the inner mitochondrial membrane to continue cardiolipin synthesis. Fourth, magnesium-dependent phosphatidate cytidylyltransferase catalyzes the conversion of PA into CDP-diacylglycerol. Fifth, CDP-diacylglycerol--glycerol-3-phosphate 3-phosphatidyltransferase synthesizes phosphatidylglycerophosphate (PGP). Sixth, phosphatidylglycerophosphatase and protein-tyrosine phosphatase dephosphorylates PGP to form phosphatidylglycerol (PG). Last, cardiolipin synthase catalyzes the synthesis of cardiolipin by transferring a phosphatidyl group from a second CDP-diacylglycerol to PG. It requires a divalent metal cation cofactor.

Reactions among these elements:
1. Dihydroxyacetone phosphate + NADH => Glycerol 3-phosphate + NAD; enzyme: Glycerol-3-phosphate dehydrogenase [NAD(+)], cytoplasmic (GPD1)

Proteins:
Glycerol-3-phosphate dehydrogenase [NAD(+)], cytoplasmic (GPD1, P21695); 1-Acyl-sn-glycerol-3-phosphate acyltransferase epsilon (AGPAT5, Q9NUQ2); Phosphatidate cytidylyltransferase 2 (CDS2, O95674); CDP-diacylglycerol--glycerol-3-phosphate 3-phosphatidyltransferase, mitochondrial (PGS1, Q32NB8); Phosphatidylglycerophosphatase and protein-tyrosine phosphatase 1 (PTPMT1, Q8WUK0); Cardiolipin synthase (CRLS1, Q9UJA2); Glycerol-3-phosphate acyltransferase

Genes in the diagram:
GPAM

Metabolites:
CDP-DG(i-19:0/i-22:0); Coenzyme A; Cytidine monophosphate; Cytidine triphosphate; Dihydroxyacetone phosphate; Glycerol 3-phosphate; Hydrogen Ion; Isoheptadecanoyl-CoA; LysoPA(16:0/0:0); NAD; NADH; PA(16:0/i-17:0); PG(16:0/16:0); Phosphate; Pyrophosphate; Water

References:
PMID 16678169, PMID 21173190, PMID 22409430, PMID 16460752, PMID 24549054, PMID 7772607, PMID 14702039, PMID 17974005